Lipopolysaccharide Biosynthesis / Recycling in Brevibacterium linens
Subsystem of KBase model GCF_001606005.1, a genome-scale metabolic model of Brevibacterium linens. It holds 10 reactions.
The model file names no subsystems; reactions are grouped by the subsystem or pathway that their identifiers have in BiGG, VMH, KEGG or MetaCyc, so a group may be only a fragment of its pathway.

1. LPS heptose kinase I (LPS core synthesis) (rxn08708_c0)
   ATP + heptosyl-heptosyl-kdo2-lipidA -> ADP + 4 H+ + phospho-heptosyl-heptosyl-kdo2-lipidA  (cytosol)

2. heptosyltransferase III (LPS core synthesis) (rxn08712_c0)
   ADP-L-glycero-D-manno-heptose + phospho-heptosyl-heptosyl-kdo2-lipidA -> ADP + heptosyl-phospho-heptosyl-heptosyl-kdo2-lipidA  (cytosol)

3. LPS heptose kinase II (LPS core synthesis) (rxn08709_c0)
   ATP + heptosyl-phospho-heptosyl-heptosyl-kdo2-lipidA -> ADP + H+ + phospho-heptosyl-phospho-heptosyl-heptosyl-kdo2-lipidA  (cytosol)

4. 3-deoxy-D-manno-octulosonic acid transferase III (LPS core biosynthesis) (rxn08954_c0)
   CMP-KDO + phospho-heptosyl-phospho-heptosyl-heptosyl-kdo2-lipidA -> CMP + H+ + kdo-phospho-heptosyl-phospho-heptosyl-heptosyl-kdo2-lipidA  (cytosol)

5. rhamnosyltransferase I (LPS core biosynthesis) (rxn09225_c0)
   4 H+ + dTDP-rhamnose + kdo-phospho-heptosyl-phospho-heptosyl-heptosyl-kdo2-lipidA -> dTDP + inner core oligosaccharide lipid A  (cytosol)

6. glucosyltransferase I (LPS core synthesis) (rxn08618_c0)
   UDP-glucose + inner core oligosaccharide lipid A -> UDP + 4 H+ + glucosyl-inner core oligosaccharide lipid A  (cytosol)

7. galactosyltransferase I (LPS core synthesis) (rxn08583_c0)
   UDP-glucose + glucosyl-inner core oligosaccharide lipid A -> UDP + galactosyl-glucosyl-inner core oligosaccharide lipid A  (cytosol)

8. glucosyltransferase II (LPS core synthesis) (rxn08619_c0)
   UDP-glucose + galactosyl-glucosyl-inner core oligosaccharide lipid A -> UDP + glucosyl-galactosyl-glucosyl-inner core oligosaccharide lipid A  (cytosol)

9. glucosyltransferase III (LPS core synthesis) (rxn08620_c0)
   UDP-glucose + glucosyl-galactosyl-glucosyl-inner core oligosaccharide lipid A -> UDP + glucosyl-glucosyl-galactosyl-glucosyl-inner core oligosaccharide lipid A  (cytosol)

10. heptosyltransferase IV (LPS core synthesis) (rxn08713_c0)
   ADP-L-glycero-D-manno-heptose + glucosyl-glucosyl-galactosyl-glucosyl-inner core oligosaccharide lipid A -> ADP + core oligosaccharide lipid A  (cytosol)